One subsystem of akk_GCF_026072915.1 (Zhangjyfree/fast-mic-manuscript), a genome-scale metabolic model of an organism or community that the file does not name: 31 reactions and 2 genes.

1. Galactosylglycerol galactohydrolase, EC 3.2.1.22
   H2O + Galactosylglycerol -> Glycerol + Galactose  (cytosol)
   Genes: NZ_AP025943_1_1391 or NZ_AP025943_1_950
   KEGG R01104; MetaNetX MNXR100115

2. 3-O-alpha-D-Galactosyl-1D-myo-inositol galactohydrolase, EC 3.2.1.22
   H2O + Galactinol -> Galactose + L-Inositol  (cytosol)
   Genes: NZ_AP025943_1_1391 or NZ_AP025943_1_950
   KEGG R01194, R06093; MetaNetX MNXR99984

3. Epimelibiose galactohydrolase, EC 3.2.1.22
   H2O + Epimelibiose -> Galactose + D-Mannose  (cytosol)
   Genes: NZ_AP025943_1_1391 or NZ_AP025943_1_950
   KEGG R01329, R06142; MetaNetX MNXR97918

4. Melibiitol galactohydrolase, EC 3.2.1.22
   H2O + Melibiitol -> Galactose + Sorbitol  (cytosol)
   Genes: NZ_AP025943_1_1391 or NZ_AP025943_1_950
   KEGG R02926; MetaNetX MNXR101463

5. D-Galactosyl-D-galactosyl-D-glucosyl-N-acylsphingosine, EC 3.2.1.22
   H2O + D-Galactosyl-D-galactosyl-D-glucosyl-N-acylsphingosine -> Galactose + LacCer  (cytosol)
   Genes: NZ_AP025943_1_1391 or NZ_AP025943_1_950

6. a-galactosidase (stachyose), EC 3.2.1.22
   H2O + Stachyose -> Galactose + Melitose  (cytosol)
   Genes: NZ_AP025943_1_1391 or NZ_AP025943_1_950
   KEGG R03634, R06152; MetaNetX MNXR100010

7. Raffinose galactohydrolase, EC 3.2.1.22
   H2O + Melitose -> Sucrose + Galactose  (cytosol)
   Genes: NZ_AP025943_1_1391 or NZ_AP025943_1_950
   KEGG R01103, R06070; MetaNetX MNXR103419

8. Raffinose galactohydrolase, EC 3.2.1.22
   H2O + Melitose -> Sucrose + beta D-Galactose  (cytosol)
   Genes: NZ_AP025943_1_1391 or NZ_AP025943_1_950

9. Raffinose galactohydrolase, EC 3.2.1.22
   H2O + Melitose -> Sucrose + alpha-D-Galactose  (cytosol)
   Genes: NZ_AP025943_1_1391 or NZ_AP025943_1_950

10. alpha-galactosidase, putative / melibiase, putative / alpha-D-galactoside galactohydrolase, putative, EC 3.2.1.22
   H2O + Digalactosylceramide <-> Cerebroside + Galactose  (cytosol)
   Genes: NZ_AP025943_1_1391 or NZ_AP025943_1_950

11. alpha-galactosidase, putative / melibiase, putative / alpha-D-galactoside galactohydrolase, putative, EC 3.2.1.22
   H2O + DGDG <-> Galactose + MGDG  (cytosol)
   Genes: NZ_AP025943_1_1391 or NZ_AP025943_1_950

12. rxn03838, EC 3.2.1.22
   H2O + Manninotriose -> Galactose + Melibiose  (cytosol)
   Genes: NZ_AP025943_1_1391 or NZ_AP025943_1_950
   KEGG R05549, R06096; MetaNetX MNXR101747

13. melibiose galactohydrolase, EC 3.2.1.22
   H2O + Melibiose -> D-Glucose + Galactose  (cytosol)
   Genes: NZ_AP025943_1_1391 or NZ_AP025943_1_950
   KEGG R01101, R06091; MetaNetX MNXR97317

14. alpha-D-galactosidase, EC 3.2.1.22
   H2O + Melibiose -> beta-D-Glucose + alpha-D-Galactose  (cytosol)
   Genes: NZ_AP025943_1_1391 or NZ_AP025943_1_950

15. melibiose galactohydrolase, EC 3.2.1.22
   H2O + Melibiose -> ALPHA-D-GLUCOSE + alpha-D-Galactose  (cytosol)
   Genes: NZ_AP025943_1_1391 or NZ_AP025943_1_950

16. Digalactosylceramide galactohydrolase, EC 3.2.1.22
   H2O + Digalactosylceramide -> Galactose + Cerebroside  (cytosol)
   Genes: NZ_AP025943_1_1391 or NZ_AP025943_1_950

17. Digalactosyl-diacylglycerol galactohydrolase, EC 3.2.1.22
   H2O + DGDG -> Galactose + MGDG  (cytosol)
   Genes: NZ_AP025943_1_1391 or NZ_AP025943_1_950
   KEGG R04470; MetaNetX MNXR108908

18. Galactosylglycerol galactohydrolase, EC 3.2.1.22
   H2O + Galactosylglycerol -> Glycerol + beta D-Galactose  (cytosol)
   Genes: NZ_AP025943_1_1391 or NZ_AP025943_1_950

19. Galactosylglycerol galactohydrolase, EC 3.2.1.22
   H2O + Galactosylglycerol -> Glycerol + alpha-D-Galactose  (cytosol)
   Genes: NZ_AP025943_1_1391 or NZ_AP025943_1_950

20. 1-alpha-D-Galactosyl-myo-inositol galactohydrolase, EC 3.2.1.22
   H2O + Galactinol -> L-Inositol + beta D-Galactose  (cytosol)
   Genes: NZ_AP025943_1_1391 or NZ_AP025943_1_950

21. 1-alpha-D-Galactosyl-myo-inositol galactohydrolase, EC 3.2.1.22
   H2O + Galactinol -> L-Inositol + alpha-D-Galactose  (cytosol)
   Genes: NZ_AP025943_1_1391 or NZ_AP025943_1_950

22. Epimelibiose galactohydrolase, EC 3.2.1.22
   H2O + Epimelibiose -> alpha-D-Galactose + ALPHA-D-MANNOSE  (cytosol)
   Genes: NZ_AP025943_1_1391 or NZ_AP025943_1_950

23. Melibiitol galactohydrolase, EC 3.2.1.22
   H2O + Melibiitol -> Sorbitol + beta D-Galactose  (cytosol)
   Genes: NZ_AP025943_1_1391 or NZ_AP025943_1_950

24. Melibiitol galactohydrolase, EC 3.2.1.22
   H2O + Melibiitol -> Sorbitol + alpha-D-Galactose  (cytosol)
   Genes: NZ_AP025943_1_1391 or NZ_AP025943_1_950

25. R03634, EC 3.2.1.22
   H2O + Stachyose -> Melitose + beta D-Galactose  (cytosol)
   Genes: NZ_AP025943_1_1391 or NZ_AP025943_1_950

26. R03634, EC 3.2.1.22
   H2O + Stachyose -> Melitose + alpha-D-Galactose  (cytosol)
   Genes: NZ_AP025943_1_1391 or NZ_AP025943_1_950

27. Digalactosylceramide galactohydrolase, EC 3.2.1.22
   H2O + Digalactosylceramide -> beta D-Galactose + Cerebroside  (cytosol)
   Genes: NZ_AP025943_1_1391 or NZ_AP025943_1_950

28. Digalactosylceramide galactohydrolase, EC 3.2.1.22
   H2O + Digalactosylceramide -> Cerebroside + alpha-D-Galactose  (cytosol)
   Genes: NZ_AP025943_1_1391 or NZ_AP025943_1_950

29. Digalactosyl-diacylglycerol galactohydrolase, EC 3.2.1.22
   H2O + 2,3-Di-O-acyl-1-O-(6-O-alpha-D-galactosyl-beta-D-galactosyl)-D- glycerol -> beta D-Galactose + MGDG  (cytosol)
   Genes: NZ_AP025943_1_1391 or NZ_AP025943_1_950

30. Digalactosyl-diacylglycerol galactohydrolase, EC 3.2.1.22
   H2O + 2,3-Di-O-acyl-1-O-(6-O-alpha-D-galactosyl-beta-D-galactosyl)-D- glycerol -> MGDG + alpha-D-Galactose  (cytosol)
   Genes: NZ_AP025943_1_1391 or NZ_AP025943_1_950

31. R05549, EC 3.2.1.22
   H2O + Manninotriose -> Melibiose + alpha-D-Galactose  (cytosol)
   Genes: NZ_AP025943_1_1391 or NZ_AP025943_1_950

Subsystem: melibiose degradation